One subsystem of 1948480.0 (lanl/friendlyNets), a genome-scale metabolic model of Dehalococcoidia bacterium UBA2158: 3 reactions.
The model file names no subsystems; reactions are grouped by the subsystem or pathway that their identifiers have in BiGG, VMH, KEGG or MetaCyc, so a group may be only a fragment of its pathway.

reaction | equation | compartment | EC | gene rule | PMID
RXN-9277 | NADPH + O2 + H+ + 3-Octaprenyl-4-hydroxybenzoate => 3,4-dihydroxy-5-all-trans-octaprenylbenzoate + H2O + NADP | cytosol | 1.14.13.- | - | -
3-octaprenyl-4,5-dihydroxybenzoate methyltransferase | S-Adenosyl-L-methionine + 3,4-dihydroxy-5-all-trans-octaprenylbenzoate => S-Adenosyl-homocysteine + H+ + 3-(3,7,11,15,19,23-octamethyltetracosa-2,6,10,14,18,22-hexaenyl) -4-hydroxy-5-methoxy-benzoic acid | cytosol | 2.1.1.114 | - | -
RXN-9283 | 3-(3,7,11,15,19,23-octamethyltetracosa-2,6,10,14,18,22-hexaenyl) -4-hydroxy-5-methoxy-benzoic acid + H+ => CO2 + 2-Octaprenyl-6-methoxyphenol | cytosol | 4.1.1.- | - | -

Subsystem: ubiquinol-8 biosynthesis (eukaryotic)